Path2Models BMID000000140377: Styrene degradation
Organism: Sulfurospirillum deleyianum (strain ATCC 51133 / DSM 6946 / 5175)
3 reactions and 1 gene.
The model assigns no subsystems; reactions are grouped by the KEGG pathway of their KEGG reaction, so a group may be only a fragment of its pathway. Arrows are two-way because the pipeline did not curate directions.

reaction | equation | compartment | EC | gene rule | PMID
4-Maleylacetoacetate cis-trans-isomerase | 4-maleylacetoacetate <-> 4-fumarylacetoacetate(2-) | intracellular | 5.2.1.2 | - | -
4-fumarylacetoacetate fumarylhydrolase | H2O + 4-fumarylacetoacetate(2-) <-> H(+) + acetoacetate + fumarate(2-) | intracellular | 3.7.1.2 | MetaCyc_GHVA_63_MONOMER | -
Homogentisate:oxygen 1,2-oxidoreductase (decyclizing) | H(+) + 4-maleylacetoacetate <-> homogentisate + dioxygen | intracellular | 1.13.11.5 | - | -